# Biosynthesis of nucleotide sugars - Methanosarcina barkeri 3
KEGG pathway mbak01250
Organism: Methanosarcina barkeri 3 (Prokaryotes > Archaea > Methanobacteriota > Methanosarcina)
Genes are placed on KEGG's reference pathway by orthology. The organism may not use every step.
Class: Pathway map

[GDP-D-Rha4N biosynthesis, Fru-6P => GDP-D-Rha4N (module M01006, complete in this genome)]
Step 1: D-Fructose 6-phosphate <=> D-Mannose 6-phosphate. D-Mannose 6-phosphate <=> D-Fructose 6-phosphate (R00772, EC 5.3.1.8). Catalysed by mannose-1-phosphate guanylyltransferase / mannose-6-phosphate isomerase: MSBR3_2743.
Step 2: D-Mannose 6-phosphate <=> D-Mannose 1-phosphate (R01818, EC 5.4.2.8). Catalysed by phosphomannomutase / phosphoglucomutase: MSBR3_2120.
Step 3: D-Mannose 1-phosphate => GDP-mannose. GTP + D-Mannose 1-phosphate <=> Diphosphate + GDP-mannose (R00885, EC 2.7.7.13). Catalysed by mannose-1-phosphate guanylyltransferase: MSBR3_1656; mannose-1-phosphate guanylyltransferase / mannose-6-phosphate isomerase: MSBR3_2743.
Step 4: GDP-mannose => GDP-4-dehydro-6-deoxy-D-mannose. GDP-mannose <=> GDP-4-dehydro-6-deoxy-D-mannose + H2O (R00888, EC 4.2.1.47). Catalysed by GDPmannose 4,6-dehydratase: MSBR3_2745.
Step 5: GDP-4-dehydro-6-deoxy-D-mannose => GDP-4-amino-4,6-dideoxy-alpha-D-mannose. GDP-4-amino-4,6-dideoxy-alpha-D-mannose + 2-Oxoglutarate <=> GDP-4-dehydro-6-deoxy-D-mannose + L-Glutamate (R10460, EC 2.6.1.102). Catalysed by perosamine synthetase: MSBR3_1612.

[UDP-GlcNAc biosynthesis, prokaryotes, Fru-6P => UDP-GlcNAc (module M00909, complete in this genome)]
Step 1: D-Fructose 6-phosphate => D-Glucosamine 6-phosphate. L-Glutamine + D-Fructose 6-phosphate <=> L-Glutamate + D-Glucosamine 6-phosphate (R00768, EC 2.6.1.16). Catalysed by glutamine---fructose-6-phosphate transaminase (isomerizing): MSBR3_2498.
Step 2: D-Glucosamine 6-phosphate => alpha-D-Glucosamine 1-phosphate. alpha-D-Glucosamine 1-phosphate <=> D-Glucosamine 6-phosphate (R02060, EC 5.4.2.10). Catalysed by phosphoglucosamine mutase: MSBR3_2499.
Step 3: alpha-D-Glucosamine 1-phosphate => N-Acetyl-alpha-D-glucosamine 1-phosphate. Acetyl-CoA + alpha-D-Glucosamine 1-phosphate <=> CoA + N-Acetyl-alpha-D-glucosamine 1-phosphate (R05332, EC 2.3.1.157). Catalysed by UDP-N-acetylglucosamine diphosphorylase / glucose-1-phosphate thymidylyltransferase / UDP-N-acetylgalactosamine diphosphorylase / glucosamine-1-phosphate N-acetyltransferase / galactosamine-1-phosphate N-acetyltransferase: MSBR3_2500.
Step 4: N-Acetyl-alpha-D-glucosamine 1-phosphate => UDP-N-acetyl-alpha-D-glucosamine. UTP + N-Acetyl-alpha-D-glucosamine 1-phosphate <=> Diphosphate + UDP-N-acetyl-alpha-D-glucosamine (R00416, EC 2.7.7.23). Catalysed by UDP-N-acetylglucosamine diphosphorylase / glucose-1-phosphate thymidylyltransferase / UDP-N-acetylgalactosamine diphosphorylase / glucosamine-1-phosphate N-acetyltransferase / galactosamine-1-phosphate N-acetyltransferase: MSBR3_2500.

[UDP-MurNAc biosynthesis, Fru-6P => UDP-MurNAc (module M00995, partly present)]
Step 1: D-Fructose 6-phosphate => D-Glucosamine 6-phosphate. Reaction R00768 (MSBR3_2498), as in step 1 of module M00909.
Step 2: D-Glucosamine 6-phosphate => alpha-D-Glucosamine 1-phosphate. Reaction R02060 (MSBR3_2499), as in step 2 of module M00909.
Step 3: alpha-D-Glucosamine 1-phosphate => N-Acetyl-alpha-D-glucosamine 1-phosphate. Reaction R05332 (MSBR3_2500), as in step 3 of module M00909.
Step 4: N-Acetyl-alpha-D-glucosamine 1-phosphate => UDP-N-acetyl-alpha-D-glucosamine. Reaction R00416 (MSBR3_2500), as in step 4 of module M00909.
Step 5: UDP-N-acetyl-alpha-D-glucosamine => UDP-N-acetyl-3-(1-carboxyvinyl)-D-glucosamine. Phosphoenolpyruvate + UDP-N-acetyl-alpha-D-glucosamine <=> UDP-N-acetyl-3-(1-carboxyvinyl)-D-glucosamine + Orthophosphate (R00660, EC 2.5.1.7). Catalysed by UDP-N-acetylglucosamine 1-carboxyvinyltransferase: MSBR3_1624.
Step 6: UDP-N-acetyl-3-(1-carboxyvinyl)-D-glucosamine => UDP-N-acetylmuramate. UDP-N-acetylmuramate + NAD+ <=> UDP-N-acetyl-3-(1-carboxyvinyl)-D-glucosamine + NADH + H+ (R03191, EC 1.3.1.98). Catalysed by UDP-N-acetylmuramate dehydrogenase: MSBR3_1623. Alternatively: UDP-N-acetylmuramate + NADP+ <=> UDP-N-acetyl-3-(1-carboxyvinyl)-D-glucosamine + NADPH + H+ (R03192, EC 1.3.1.98). Catalysed by UDP-N-acetylmuramate dehydrogenase: MSBR3_1623.

[UDP-GalNAc biosynthesis, Fru-6P => UDP-GalNAc (module M01002, partly present)]
Step 1: D-Fructose 6-phosphate => D-Glucosamine 6-phosphate. Reaction R00768 (MSBR3_2498), as in step 1 of module M00909.
Step 2: D-Glucosamine 6-phosphate <=> D-Galactosamine 6-phosphate. Reaction R12220. No gene is listed for this step.
Step 3: D-Galactosamine 6-phosphate => alpha-D-Galactosamine 1-phosphate. Reaction R12221. No gene is listed for this step.
Step 4: alpha-D-Galactosamine 1-phosphate => N-Acetyl-alpha-D-galactosamine 1-phosphate. Acetyl-CoA + alpha-D-Galactosamine 1-phosphate <=> CoA + N-Acetyl-alpha-D-galactosamine 1-phosphate (R12242, EC 2.3.1.276). Catalysed by UDP-N-acetylglucosamine diphosphorylase / glucose-1-phosphate thymidylyltransferase / UDP-N-acetylgalactosamine diphosphorylase / glucosamine-1-phosphate N-acetyltransferase / galactosamine-1-phosphate N-acetyltransferase: MSBR3_2500.
Step 5: N-Acetyl-alpha-D-galactosamine 1-phosphate => UDP-N-acetyl-D-galactosamine. UTP + N-Acetyl-alpha-D-galactosamine 1-phosphate <=> Diphosphate + UDP-N-acetyl-D-galactosamine (R10183, EC 2.7.7.83). Catalysed by UDP-N-acetylglucosamine diphosphorylase / glucose-1-phosphate thymidylyltransferase / UDP-N-acetylgalactosamine diphosphorylase / glucosamine-1-phosphate N-acetyltransferase / galactosamine-1-phosphate N-acetyltransferase: MSBR3_2500.

[UDP-Glc biosynthesis, Glc => UDP-Glc (module M00549, partly present)]
Step 1: alpha-D-Glucose => alpha-D-Glucose 6-phosphate. Reaction R01786 or R02189. No gene is listed for this step.
Step 2: alpha-D-Glucose 6-phosphate => D-Glucose 1-phosphate. D-Glucose 1-phosphate <=> alpha-D-Glucose 6-phosphate (R00959, EC 5.4.2.2). Catalysed by phosphomannomutase / phosphoglucomutase: MSBR3_2120.
Step 3: D-Glucose 1-phosphate => UDP-glucose. UTP + D-Glucose 1-phosphate <=> Diphosphate + UDP-glucose (R00289, EC 2.7.7.9). Catalysed by UTP--glucose-1-phosphate uridylyltransferase: MSBR3_0266, MSBR3_3326.

[UDP-GalNAcA biosynthesis, UDP-GlcNAc => UDP-GalNAcA (module M01036, partly present)]
Step 1: UDP-N-acetyl-alpha-D-glucosamine => UDP-N-acetyl-2-amino-2-deoxy-D-glucuronate. Reaction R00421. No gene is listed for this step.
Step 2: UDP-N-acetyl-2-amino-2-deoxy-D-glucuronate <=> UDP-N-acetyl-D-galactosaminuronic acid (R08706, EC 5.1.3.45). Catalysed by UDP-N-acetylglucosamine/UDP-N-acetyl-alpha-D-glucosaminouronate 4-epimerase: MSBR3_1625.
Step 3: From the substrate of step 1: UDP-N-acetyl-alpha-D-glucosamine <=> UDP-N-acetyl-D-galactosamine (R00418, EC 5.1.3.7). Catalysed by UDP-N-acetylglucosamine/UDP-N-acetyl-alpha-D-glucosaminouronate 4-epimerase: MSBR3_1625.
Step 4: UDP-N-acetyl-D-galactosamine => UDP-N-acetyl-D-galactosaminuronic acid. Reaction R06894. No gene is listed for this step.

[Further reactions]
  D-Glucose 1-phosphate => dTDP-glucose. dTTP + D-Glucose 1-phosphate <=> Diphosphate + dTDP-glucose (R02328, EC 2.7.7.24). Catalysed by glucose-1-phosphate thymidylyltransferase: MSBR3_2497; UDP-N-acetylglucosamine diphosphorylase / glucose-1-phosphate thymidylyltransferase / UDP-N-acetylgalactosamine diphosphorylase / glucosamine-1-phosphate N-acetyltransferase / galactosamine-1-phosphate N-acetyltransferase: MSBR3_2500.
  UDP-2,3-diacetamido-2,3-dideoxy-alpha-D-glucuronate <=> UDP-2,3-diacetamido-2,3-dideoxy-alpha-D-mannuronate (R09600, EC 5.1.3.23). Catalysed by UDP-GlcNAc3NAcA epimerase: MSBR3_1166, MSBR3_1605.
  UDP-glucose => UDP-glucuronate. UDP-glucose + H2O + 2 NAD+ <=> UDP-glucuronate + 2 NADH + 2 H+ (R00286, EC 1.1.1.22). Catalysed by UDPglucose 6-dehydrogenase: MSBR3_3325.
  alpha-D-Galactose 1-phosphate => UDP-alpha-D-galactose. UDP-glucose + alpha-D-Galactose 1-phosphate <=> D-Glucose 1-phosphate + UDP-alpha-D-galactose (R00955, EC 2.7.7.12). Catalysed by UDPglucose--hexose-1-phosphate uridylyltransferase: MSBR3_2809.
  GDP-4-dehydro-6-deoxy-D-mannose => GDP-L-fucose. GDP-L-fucose + NADP+ <=> GDP-4-dehydro-6-deoxy-D-mannose + NADPH + H+ (R05692, EC 1.1.1.271). Catalysed by GDP-L-fucose synthase: MSBR3_1609, MSBR3_2746.
  UDP-N-acetyl-D-mannosamine => UDP-N-acetyl-D-mannosaminouronate. UDP-N-acetyl-D-mannosamine + 2 NAD+ + H2O <=> UDP-N-acetyl-D-mannosaminouronate + 2 NADH + 2 H+ (R03317, EC 1.1.1.336). Catalysed by UDP-N-acetyl-D-mannosaminuronic acid dehydrogenase: MSBR3_3344.
  UDP-glucose <=> UDP-alpha-D-galactose (R00291, EC 5.1.3.2). Catalysed by UDP-glucose 4-epimerase: MSBR3_1602, MSBR3_1611, MSBR3_1625, MSBR3_3327, MSBR3_3349.
  D-Fructose => D-Fructose 6-phosphate. ATP + D-Fructose <=> ADP + D-Fructose 6-phosphate (R00760, EC 2.7.1.4). Catalysed by fructokinase: MSBR3_0366.

[Modules complete in this genome]
  UDP-GlcNAc biosynthesis, prokaryotes, Fru-6P => UDP-GlcNAc (M00909)
  GDP-L-Fuc biosynthesis, GDP-Man => GDP-L-Fuc (M01016)
  GDP-D-Rha4N biosynthesis, Fru-6P => GDP-D-Rha4N (M01006)
  GDP-Man biosynthesis, Fru-6P => GDP-Man (M01000)
